One subsystem of AGORA2 Escherichia coli DEC14B, a genome-scale metabolic model of Escherichia coli DEC14B, version 2.01: 11 reactions and 24 genes.

reaction | equation | compartment | EC | gene rule | PMID
Alanyl Aminopeptidase (Cys-Gly) | L-cysteinylglycine + H2O => L-cysteine + Glycine | cytosol | 3.4.11.1, 3.4.11.2, 3.4.11.23, 3.4.13.-, 3.4.13.18 | (WP_001018194.1 or BE76_RS22230) or BE76_RS00610 or BE76_RS10650 or BE76_RS17605 or BE76_RS21760 or BE76_RS18430 or BE76_RS10020 or (BE76_RS00430 or BE76_RS18430) | -
Gamma-Glutamylcysteine Synthetase | ATP + L-cysteine + L-glutamate => ADP + gamma-L-Glutamyl-L-cysteine + H+ + phosphate | cytosol | 6.3.2.2 | BE76_RS09155 or WP_000611801.1 or WP_001130618.1 | -
Glutathione Synthetase | ATP + gamma-L-Glutamyl-L-cysteine + Glycine => ADP + Reduced glutathione + H+ + phosphate | cytosol | 6.3.2.3 | WP_000593273.1 or BE76_RS07855 | -
Glutathione: 15-HPETE oxidoreductase | 15(S)-HPETE(1-) + 2 Reduced glutathione <=> Oxidized glutathione + H2O + (15S)-15-Hydroxy-5,8,11-cis-13-trans-eicosatetraenoate | cytosol | - | WP_001154183.1 or BE76_RS13860 | -
glutathione disulfide reductase | 2 Reduced glutathione + NADP+ <=> Oxidized glutathione + H+ + NADPH | cytosol | 1.8.1.7 | BE76_RS05095 or WP_000160808.1 | -
Glutathione Peroxidase | 2 Reduced glutathione + Hydrogen peroxide => Oxidized glutathione + 2 H2O | cytosol | 1.11.1.9 | (BE76_RS13860 or WP_001154183.1) or (WP_001154183.1 or BE76_RS13860) | -
5-Oxoproline Amidohydrolase (ATP-Hydrolysing) (Ir) | 5-oxoprolinate + ATP + 2 H2O => ADP + L-glutamate + H+ + phosphate | cytosol | 3.5.2.9 | BE76_RS07900 or WP_000105566.1 | -
(5-Glutamyl)-peptide:amino-acid 5-glutamyltransferase | L-3-Cyanoalanine + L-glutamate + H+ <=> gamma-Glutamyl-beta-cyanoalanine + H2O | cytosol | 2.3.2.2 | BE76_RS23400 or WP_000595084.1 or BE76_RS05345 | -
(5-Glutamyl)-peptide:amino-acid 5-glutamyltransferase | L-3-Cyanoalanine + L-glutamate + 2 H+ => gamma-Glutamyl-3-aminopropiononitrile + CO2 + H2O | cytosol | 2.3.2.2 | BE76_RS05345 or BE76_RS23400 or WP_000595084.1 | -
Gamma-glutamyltransferase | L-cysteinylglycine + L-glutamate => Reduced glutathione + H2O | cytosol | 2.3.2.2 | BE76_RS05345 or BE76_RS23400 or WP_000595084.1 | -
trypanothione:hydroperoxide oxidoreductase | N1,N8-Bis(glutathionyl)spermidine + Hydroperoxide <=> H2O + ROH + Trypanothione disulfide | cytosol | - | WP_001068682.1 | -

Genes: BE76_RS23400, WP_000595084.1, BE76_RS05345, WP_001018194.1, BE76_RS22230, BE76_RS00610, BE76_RS10650, BE76_RS17605, BE76_RS21760, BE76_RS18430, BE76_RS10020, BE76_RS00430, BE76_RS09155, WP_000611801.1, WP_001130618.1, WP_001154183.1, BE76_RS13860, BE76_RS05095, WP_000160808.1, WP_000593273.1, BE76_RS07855, BE76_RS07900, WP_000105566.1, WP_001068682.1

Subsystem: Glutathione metabolism